Peptide metabolism in Enterococcus raffinosus DSM 5633
Subsystem of AGORA2 Enterococcus raffinosus DSM 5633, a genome-scale metabolic model of Enterococcus raffinosus DSM 5633, version 2.01. It holds 18 reactions and 7 genes.

- L-alanyl-L-aspartate + Water <=> L-alanine + L-aspartate in the cytosol. Hydrolysis of L-alanyl-L-aspartate (EC 3.4.11.23), encoded by (RV13_RS07210 or RV13_RS10990) or (RV13_RS16720 or RV13_RS07010 or RV13_RS13290 or RV13_RS10160 or RV13_RS16735). MetaNetX MNXR63966.
- L-alanyl-L-glutamine + Water <=> L-alanine + L-glutamine in the cytosol. Hydrolysis of L-alanyl-L-glutamine (EC 3.4.11.23), encoded by (RV13_RS10990 or RV13_RS07210) or (RV13_RS13290 or RV13_RS16735 or RV13_RS10160 or RV13_RS07010 or RV13_RS16720). MetaNetX MNXR63967.
- L-alanyl-L-glutamate + Water <=> L-alanine + L-glutamate in the cytosol. Hydrolysis of L-alanyl-L-glutamate (EC 3.4.11.23), encoded by (RV13_RS10990 or RV13_RS07210) or (RV13_RS16720 or RV13_RS07010 or RV13_RS13290 or RV13_RS10160 or RV13_RS16735). MetaNetX MNXR46338.
- L-alanylglycine + Water <=> L-alanine + Glycine in the cytosol. Hydrolysis of L-alanylglycine (EC 3.4.11.23), encoded by (RV13_RS10990 or RV13_RS07210) or (RV13_RS07010 or RV13_RS16720 or RV13_RS10160 or RV13_RS16735 or RV13_RS13290). MetaNetX MNXR63968.
- L-alanyl-L-histidine + Water <=> L-alanine + L-histidine in the cytosol. Hydrolysis of L-alanyl-L-histidine (EC 3.4.11.23), encoded by (RV13_RS10990 or RV13_RS07210) or (RV13_RS07010 or RV13_RS16720 or RV13_RS10160 or RV13_RS16735 or RV13_RS13290). MetaNetX MNXR63969.
- L-alanyl-L-leucine + Water <=> L-alanine + L-leucine in the cytosol. Hydrolysis of L-alanyl-L-leucine (EC 3.4.11.23), encoded by (RV13_RS10990 or RV13_RS07210) or (RV13_RS10160 or RV13_RS16735 or RV13_RS13290 or RV13_RS16720 or RV13_RS07010). MetaNetX MNXR14387.
- L-alanyl-L-threonine + Water <=> L-alanine + L-threonine in the cytosol. Hydrolysis of L-alanyl-L-threonine (EC 3.4.11.23), encoded by (RV13_RS10990 or RV13_RS07210) or (RV13_RS13290 or RV13_RS16735 or RV13_RS10160 or RV13_RS16720 or RV13_RS07010). MetaNetX MNXR80879.
- Water + L-methionyl-L-alanine <=> L-alanine + L-methionine in the cytosol. Hydrolysis of L-methionyl-L-alanine (EC 3.4.11.23), encoded by (RV13_RS10990 or RV13_RS07210) or (RV13_RS13290 or RV13_RS16735 or RV13_RS10160 or RV13_RS16720 or RV13_RS07010). MetaNetX MNXR80876.
- Glycyl-L-methionine + Water <=> Glycine + L-methionine in the cytosol. Hydrolysis of Glycyl-L-methionine (EC 3.4.11.23), encoded by (RV13_RS07210 or RV13_RS10990) or (RV13_RS16720 or RV13_RS07010 or RV13_RS10160 or RV13_RS16735 or RV13_RS13290). MetaNetX MNXR63965.
- Glycyl-L-asparagine + Water <=> L-asparagine + Glycine in the cytosol. Hydrolysis of Glycyl-L-asparagine (EC 3.4.11.23), encoded by (RV13_RS07210 or RV13_RS10990) or (RV13_RS16720 or RV13_RS07010 or RV13_RS16735 or RV13_RS10160 or RV13_RS13290). MetaNetX MNXR63971.
- Glycyl-L-aspartate + Water <=> L-aspartate + Glycine in the cytosol. Hydrolysis of Glycyl-L-aspartate (EC 3.4.11.23), encoded by (RV13_RS07210 or RV13_RS10990) or (RV13_RS07010 or RV13_RS16720 or RV13_RS10160 or RV13_RS16735 or RV13_RS13290). MetaNetX MNXR63975.
- Glycyl-L-glutamine + Water <=> L-glutamine + Glycine in the cytosol. Hydrolysis of Glycyl-L-glutamine (EC 3.4.11.23), encoded by (RV13_RS07210 or RV13_RS10990) or (RV13_RS13290 or RV13_RS10160 or RV13_RS16735 or RV13_RS16720 or RV13_RS07010). MetaNetX MNXR63972.
- Glycyl-L-glutamate + Water <=> L-glutamate + Glycine in the cytosol. Hydrolysis of Glycyl-L-glutamate (EC 3.4.11.23), encoded by (RV13_RS07210 or RV13_RS10990) or (RV13_RS10160 or RV13_RS16735 or RV13_RS13290 or RV13_RS07010 or RV13_RS16720). MetaNetX MNXR63973.
- Glycylleucine + Water <=> Glycine + L-leucine in the cytosol. Hydrolysis of Glycylleucine (EC 3.4.11.2), encoded by (RV13_RS07210 or RV13_RS10990) or (RV13_RS07010 or RV13_RS16720 or RV13_RS13290 or RV13_RS10160 or RV13_RS16735). MetaNetX MNXR100349.
- Glycylphenylalanine + Water <=> Glycine + L-phenylalanine in the cytosol. Hydrolysis of Glycylphenylalanine (EC 3.4.11.2), encoded by (RV13_RS07210 or RV13_RS10990) or (RV13_RS07010 or RV13_RS16720 or RV13_RS10160 or RV13_RS16735 or RV13_RS13290). MetaNetX MNXR100357.
- Glycylproline + Water <=> Glycine + L-proline in the cytosol. Hydrolysis of Prolylglycine (EC 3.4.13.18), encoded by (RV13_RS07210 or RV13_RS10990) or (RV13_RS16735 or RV13_RS10160 or RV13_RS13290 or RV13_RS16720 or RV13_RS07010). MetaNetX MNXR100360.
- Glycyl-L-tyrosine + Water <=> Glycine + L-tyrosine in the cytosol. Hydrolysis of Glycyl-L-tyrosine (EC 3.4.11.23), encoded by (RV13_RS10990 or RV13_RS07210) or (RV13_RS10160 or RV13_RS16735 or RV13_RS13290 or RV13_RS16720 or RV13_RS07010). MetaNetX MNXR29607.
- Gly-Cys + Water => L-cysteine + Glycine in the cytosol. Gly-Cys aminopeptidase, encoded by (RV13_RS10990 or RV13_RS07210) or (RV13_RS07010 or RV13_RS16720 or RV13_RS13290 or RV13_RS16735 or RV13_RS10160). MetaNetX MNXR29604.

Genes: RV13_RS07210, RV13_RS10990, RV13_RS16720, RV13_RS07010, RV13_RS13290, RV13_RS10160, RV13_RS16735